EMBL GEMs Streptococcus pyogenes M1 GAS SF370: Anaplerotic Reactions
Organism: Streptococcus pyogenes M1 GAS SF370
5 reactions and 4 genes.
The model file names no subsystems; reactions are grouped by the subsystem or pathway that their identifiers have in BiGG, VMH, KEGG or MetaCyc, so a group may be only a fragment of its pathway.

1. Malic enzyme (NAD), EC 1.1.1.39
   L-Malate + NAD+ => CO2 + NADH + Pyruvate  (cytosol)
   Genes: NP_269266.1

2. Malic enzyme (NADP), EC 1.1.1.40
   L-Malate + NADP+ => CO2 + NADPH + Pyruvate  (cytosol)
   Genes: NP_269266.1

3. Inorganic diphosphatase, EC 3.6.1.1
   H2O + Diphosphate => H+ + 2 Phosphate  (cytosol)
   Genes: NP_268701.1 or NP_269462.1

4. Inorganic triphosphatase, EC 3.6.1.25
   H2O + Inorganic triphosphate => H+ + Phosphate + Diphosphate  (cytosol)

5. Phosphoenolpyruvate carboxylase, EC 4.1.1.31
   CO2 + H2O + Phosphoenolpyruvate => H+ + Oxaloacetate + Phosphate  (cytosol)
   Genes: NP_268863.2